One subsystem of wasV1nowV2 (SystemsBioinformatics/cbmpy), a genome-scale metabolic model of Escherichia coli str. K-12 substr. MG1655: 13 reactions and 17 genes.
The model file names no subsystems; reactions are grouped by the subsystem or pathway that their identifiers have in BiGG, VMH, KEGG or MetaCyc, so a group may be only a fragment of its pathway.

1. _3-isopropylmalate dehydrogenase, EC 1.1.1.85
   3-Carboxy-2-hydroxy-4-methylpentanoate + NAD+ -> 3-Carboxy-4-methyl-2-oxopentanoate + H+ + NADH  (cytosol)
   Genes: leuB [b0073]

2. _2-Oxo-4-methyl-3-carboxypentanoate decarboxylation, EC 1.1.1.85
   3-Carboxy-4-methyl-2-oxopentanoate + H+ -> 4-Methyl-2-oxopentanoate + CO2  (cytosol)
   Genes: leuB [b0073]

3. leucine transaminase (irreversible), EC 2.6.1.42, 2.6.1.6, 2.6.1.67
   4-Methyl-2-oxopentanoate + L-Glutamate -> 2-Oxoglutarate + L-Leucine  (cytosol)
   Genes: tyrB [b4054] or ilvE [b3770]

4. valine transaminase, EC 2.6.1.42, 2.6.1.6
   2-Oxoglutarate + L-Valine <-> 3-Methyl-2-oxobutanoate + L-Glutamate  (cytosol)
   Genes: ilvE [b3770]

5. _2-isopropylmalate synthase, EC 2.3.3.13
   3-Methyl-2-oxobutanoate + Acetyl-CoA + H2O -> 3-Carboxy-3-hydroxy-4-methylpentanoate + CoA + H+  (cytosol)
   Genes: leuA [b0074]

6. _2-isopropylmalate hydratase, EC 4.2.1.33
   2-Isopropylmaleate + H2O <-> 3-Carboxy-3-hydroxy-4-methylpentanoate  (cytosol)
   Genes: leuC [b0072] and leuD [b0071]

7. isoleucine transaminase, EC 2.6.1.42
   2-Oxoglutarate + L-Isoleucine <-> (S)-3-Methyl-2-oxopentanoate + L-Glutamate  (cytosol)
   Genes: ilvE [b3770]

8. acetolactate synthase, EC 2.2.1.6
   H+ + 2 Pyruvate -> (S)-2-Acetolactate + CO2  (cytosol)
   Genes: (ilvN [b3670] and ilvB [b3671]) or (ilvI [b0077] and ilvH [b0078]) or (ilvG [b3768] and ilvM [b3769] and ilvG [b3767])

9. Dihydroxy-acid dehydratase (2,3-dihydroxy-3-methylpentanoate), EC 4.2.1.9
   (R)-2,3-Dihydroxy-3-methylpentanoate -> (S)-3-Methyl-2-oxopentanoate + H2O  (cytosol)
   Genes: ilvD [b3771]

10. L-threonine deaminase, EC 4.3.1.19
   L-Threonine -> 2-Oxobutanoate + Ammonium  (cytosol)
   Genes: ilvA [b3772] or tdcB [b3117] or sdaB [b2797] or sdaA [b1814]

11. _2-aceto-2-hydroxybutanoate synthase, EC 2.2.1.6
   2-Oxobutanoate + H+ + Pyruvate -> (S)-2-Aceto-2-hydroxybutanoate + CO2  (cytosol)
   Genes: (ilvN [b3670] and ilvB [b3671]) or (ilvI [b0077] and ilvH [b0078]) or (ilvG [b3768] and ilvM [b3769] and ilvG [b3767])

12. _3-isopropylmalate dehydratase, EC 4.2.1.33
   3-Carboxy-2-hydroxy-4-methylpentanoate <-> 2-Isopropylmaleate + H2O  (cytosol)
   Genes: leuC [b0072] and leuD [b0071]

13. dihydroxy-acid dehydratase (2,3-dihydroxy-3-methylbutanoate), EC 4.2.1.9
   (R)-2,3-Dihydroxy-3-methylbutanoate -> 3-Methyl-2-oxobutanoate + H2O  (cytosol)
   Genes: ilvD [b3771]

Genes: leuB, ilvN, ilvB, ilvI, ilvH, ilvG, ilvM, tyrB, ilvE, ilvD, ilvA, tdcB, sdaB, sdaA, leuC, leuD, leuA

Subsystem: Valine, leucine, and isoleucine metabolism